EMBL GEMs Clostridium acetobutylicum ATCC 824: Threonine and Lysine Metabolism
Organism: Clostridium acetobutylicum ATCC 824
12 reactions and 15 genes.
The model file names no subsystems; reactions are grouped by the subsystem or pathway that their identifiers have in BiGG, VMH, KEGG or MetaCyc, so a group may be only a fragment of its pathway.

reaction | equation | compartment | EC | gene rule | PMID
Aspartate kinase | L-Aspartate + ATP <-> 4-Phospho-L-aspartate + ADP | cytosol | 2.7.2.4 | NP_346919.1 or NP_348435.1 | -
Homoserine dehydrogenase (NADPH) | L-Homoserine + NADP+ <-> L-Aspartate 4-semialdehyde + H+ + NADPH | cytosol | 1.1.1.3 | NP_347634.1 | -
Dihydrodipicolinate synthase | L-Aspartate 4-semialdehyde + Pyruvate -> 2,3-Dihydrodipicolinate + H+ + 2 H2O | cytosol | - | NP_348993.1 or NP_350183.1 | -
Dihydrodipicolinate reductase (NADPH) | 2,3-Dihydrodipicolinate + H+ + NADPH -> NADP+ + 2,3,4,5-Tetrahydrodipicolinate | cytosol | 1.3.1.26 | NP_348994.1 | -
Tetrahydrodipicolinate succinylase | H2O + Succinyl-CoA + 2,3,4,5-Tetrahydrodipicolinate -> CoA + N-Succinyl-2-L-amino-6-oxoheptanedioate | cytosol | 2.3.1.117 | NP_348996.1 | -
Succinyldiaminopimelate transaminase | 2-Oxoglutarate + N-Succinyl-LL-2,6-diaminoheptanedioate <-> L-Glutamate + N-Succinyl-2-L-amino-6-oxoheptanedioate | cytosol | 2.6.1.17 | NP_348341.1 | -
Homoserine kinase | ATP + L-Homoserine -> ADP + H+ + O-Phospho-L-homoserine | cytosol | 2.7.1.39 | NP_347867.1 | -
Threonine synthase | H2O + O-Phospho-L-homoserine -> Phosphate + L-Threonine | cytosol | 4.2.3.1 | NP_347635.1 | -
Succinyl-diaminopimelate desuccinylase | H2O + N-Succinyl-LL-2,6-diaminoheptanedioate -> LL-2,6-Diaminoheptanedioate + Succinate | cytosol | 3.5.1.18 | NP_349329.1 | -
Diaminopimelate epimerase | LL-2,6-Diaminoheptanedioate <-> Meso-2,6-Diaminoheptanedioate | cytosol | 5.1.1.7 | NP_349231.1 | -
Diaminopimelate decarboxylase | Meso-2,6-Diaminoheptanedioate + H+ -> CO2 + L-Lysine | cytosol | 4.1.1.20 | NP_347246.1 | -
Lysine decarboxylase | H+ + L-Lysine -> 1,5-Diaminopentane + CO2 | cytosol | 4.1.1.18 | NP_346938.1 or NP_348954.1 | -